One subsystem of C_acetobutylicum (DriesClose/Validation-PaRMMoSaHN), a genome-scale metabolic model of an organism or community that the file does not name: 4 reactions and 1 gene.

- ATP + CoA + Propionate => PPi + H+ + AMP + Propionyl-CoA in the cytosol. Propanoate:CoA ligase (AMP-forming) (EC 6.2.1.17), no gene assigned.
- ATP + Propionate => PPi + Propionyladenylate in the cytosol. ATP:propanoate adenylyltransferase (EC 6.2.1.17), no gene assigned.
- CoA + Propionyladenylate => H+ + AMP + Propionyl-CoA in the cytosol. Propionyladenylate:CoA propionyltransferase (EC 6.2.1.17), no gene assigned.
- 3-Hydroxypropanoyl-CoA <=> H2O + Acrylyl-CoA in the cytosol. 3-Hydroxypropionyl-CoA hydro-lyase (EC 4.2.1.116), encoded by BCPNCO_13905.

Subsystem: acrylate degradation II